One subsystem of all_models_refined (auz107/DS_Lab), a genome-scale metabolic model of Zea mays: 19 reactions and 25 genes.
The model file names no subsystems; reactions are grouped by the subsystem or pathway that their identifiers have in BiGG, VMH, KEGG or MetaCyc, so a group may be only a fragment of its pathway.

reaction | equation | compartment | EC | gene rule | PMID
L-Tyrosine:tRNA(Tyr) ligase (AMP-forming) | ATP + L-Tyrosine + tRNA(Tyr) => H+ + Diphosphate + AMP + L-Tyrosyl-tRNA(Tyr) | cytosol | - | LOC100273781 | -
L-Alanine:tRNA(Ala) ligase (AMP-forming) | ATP + L-Alanine + tRNA(Ala) <=> H+ + Diphosphate + AMP + L-Alanyl-tRNA | cytosol | - | LOC100274355 | -
L-Arginine:tRNA(Arg) ligase (AMP-forming) | ATP + L-Arginine + tRNA(Arg) <=> H+ + Diphosphate + AMP + L-Arginyl-tRNA(Arg) | cytosol | - | LOC100272431 and LOC100272431 and GRMZM2G116087 | -
L-Asparagine:tRNA(Asn) ligase (AMP-forming) | ATP + L-Asparagine + tRNA(Asn) => 2 H+ + Diphosphate + AMP + L-Asparaginyl-tRNA(Asn) | cytosol | - | LOC103629593 | -
L-Cysteine:tRNA(Cys) ligase (AMP-forming) | ATP + L-Cysteine + tRNA(Cys) => H+ + Diphosphate + AMP + L-Cysteinyl-tRNA(Cys) | cytosol | - | GRMZM2G030570 and GRMZM2G030570 | -
L-Glutamine:tRNA(Gln) ligase (AMP-forming) | ATP + H+ + L-Glutamine + tRNA(Gln) => Diphosphate + AMP + Glutaminyl-tRNA | cytosol | - | - | -
Glycine:tRNA(Gly) ligase (AMP-forming) | ATP + Glycine + tRNA(Gly) => 2 H+ + Diphosphate + AMP + Glycyl-tRNA(Gly) | cytosol | - | LOC100286133 | -
L-Histidine:tRNA(His) ligase (AMP-forming) | ATP + L-Histidine + tRNA(His) => 2 H+ + Diphosphate + AMP + L-Histidyl-tRNA(His) | cytosol | - | LOC100382228 | -
L-Isoleucine:tRNA(Ile) ligase (AMP-forming) | ATP + L-Isoleucine + tRNA(Ile) => H+ + Diphosphate + AMP + L-Isoleucyl-tRNA(Ile) | cytosol | - | LOC100282748 | -
L-Leucine:tRNA(Leu) ligase (AMP-forming) | ATP + L-Leucine + tRNA(Leu) <=> H+ + Diphosphate + AMP + L-Leucyl-tRNA | cytosol | - | LOC100285661 or LOC100285661 or LOC100382424 or LOC100282107 or LOC100382424 or LOC103652794 or LOC100502333 | -
L-Lysine:tRNALys ligase (AMP-forming) | ATP + 3 H+ + L-Lysine + tRNA(Lys) => Diphosphate + AMP + L-Lysyl-tRNA | cytosol | - | LOC103654924 | -
L-Methionine:tRNAMet ligase (AMP-forming) | ATP + L-Methionine + tRNA(Met) => H+ + Diphosphate + AMP + L-Methionyl-tRNA | cytosol | - | LOC100384368 | -
L-Phenylalanine:tRNA(Ala) ligase (AMP-forming) | ATP + L-Phenylalanine + tRNA(Phe) => 2 H+ + Diphosphate + AMP + L-Phenylalanyl-tRNA(Phe) | cytosol | - | LOC100384368 | -
L-Proline:tRNA(Pro) ligase (AMP-forming) | ATP + L-Proline + tRNA(Pro) => H+ + Diphosphate + AMP + L-Prolyl-tRNA(Pro) | cytosol | - | LOC100282231 | -
L-Serine:tRNA(Ser) ligase (AMP-forming) | ATP + L-Serine + tRNA(Ser) => 2 H+ + Diphosphate + AMP + L-Seryl-tRNA(Ser) | cytosol | - | LOC100216919 | -
L-Threonine:tRNA(Thr) ligase (AMP-forming) | ATP + L-Threonine + tRNA(Thr) => 2 H+ + Diphosphate + AMP + L-Threonyl-tRNA(Thr) | cytosol | - | LOC542708 | -
L-Tryptophan -tRNA(Trp) ligase (AMP-forming) | ATP + L-Tryptophan + tRNA(Trp) => H+ + Diphosphate + AMP + L-Tryptophanyl-tRNA(Trp) | cytosol | - | LOC542708 | -
L-Valine:tRNAVal ligase (AMP-forming) | ATP + L-Valine + tRNA(Val) => H+ + Diphosphate + AMP + L-Valyl-tRNA(Val) | cytosol | - | - | -
L-serine:tRNASec ligase (AMP-forming) | ATP + L-Serine + tRNA(Sec) <=> 2 H+ + Diphosphate + AMP + L-Seryl-tRNA(Sec) | cytosol | - | LOC100279709 or LOC100283446 or LOC100284053 or AC198353.5_FG004 or LOC100274531 or LOC100273522 or LOC100283446 | -

Subsystem: Aminoacyl-tRNA biosynthesis